One subsystem of NT5001 (franciscozorrilla/melanie_screen_GEMs), a genome-scale metabolic model of an organism or community that the file does not name: 106 reactions and 50 genes.
The model file names no subsystems; reactions are grouped by the subsystem or pathway that their identifiers have in BiGG, VMH, KEGG or MetaCyc, so a group may be only a fragment of its pathway.

1. 2',3'-cyclic-nucleotide phosphodiesterase (UMP) (periplasm), EC 3.1.4.16
   2',3'-Cyclic UMP + H2O -> 3'-UMP + H+  (periplasm)
   Genes: NZ_AP025240_1_2730

2. 3'-nucleotidase (UMP) (periplasm), EC 3.1.3.6
   3'-UMP + H2O -> Phosphate + Uridine  (periplasm)
   Genes: NZ_AP025240_1_2730

3. 2',3'-cyclic-nucleotide phosphodiesterase (CMP) (periplasm), EC 3.1.4.16
   2',3'-Cyclic CMP + H2O -> 3'-cmp + H+  (periplasm)
   Genes: NZ_AP025240_1_2730

4. 3'-nucleotidase (CMP) (periplasm), EC 3.1.3.6
   3'-cmp + H2O -> Cytidine + Phosphate  (periplasm)
   Genes: NZ_AP025240_1_2730

5. 2',3'-cyclic-nucleotide phosphodiesterase (AMP) (periplasm), EC 3.1.4.16
   2',3'-Cyclic AMP + H2O -> 3'-AMP + H+  (periplasm)
   Genes: NZ_AP025240_1_2730

6. 3'-nucleotidase (AMP) (periplasm), EC 3.1.3.6
   3'-AMP + H2O -> Adenosine + Phosphate  (periplasm)
   Genes: NZ_AP025240_1_2730

7. 2',3'-cyclic-nucleotide phosphodiesterase (GMP) (periplasm), EC 3.1.4.16
   2',3'-Cyclic GMP + H2O -> 3'-GMP + H+  (periplasm)
   Genes: NZ_AP025240_1_2730

8. 3'-nucleotidase (GMP) (periplasm), EC 3.1.3.6
   3'-GMP + H2O -> Guanosine + Phosphate  (periplasm)
   Genes: NZ_AP025240_1_2730

9. Adenylate kinase, EC 2.7.4.3
   AMP + ATP <-> 2 ADP  (cytosol)
   Genes: NZ_AP025240_1_1710

10. Adentylate kinase (GTP), EC 2.7.4.4
   AMP + GTP <-> ADP + GDP  (cytosol)
   Genes: NZ_AP025240_1_1672 or NZ_AP025240_1_1710

11. AMP nucleosidase, EC 3.2.2.4
   AMP + H2O -> Adenine + Alpha-D-Ribose 5-phosphate  (cytosol)
   Genes: NZ_AP025240_1_3387

12. Adenine phosphoribosyltransferase, EC 2.4.2.8
   Adenine + 5-Phospho-alpha-D-ribose 1-diphosphate -> AMP + Diphosphate  (cytosol)
   Genes: NZ_AP025240_1_1316

13. Purine-nucleoside phosphorylase (Adenosine), EC 2.4.2.1
   Adenosine + Phosphate <-> Adenine + Alpha-D-Ribose 1-phosphate  (cytosol)
   Genes: NZ_AP025240_1_1633 or NZ_AP025240_1_3633

14. Purine-nucleoside phosphorylase (Deoxyadenosine), EC 2.4.2.1
   Deoxyadenosine + Phosphate <-> 2-Deoxy-D-ribose 1-phosphate + Adenine  (cytosol)
   Genes: NZ_AP025240_1_1633 or NZ_AP025240_1_3633

15. Deoxyuridine phosphorylase, EC 2.4.2.4
   Deoxyuridine + Phosphate <-> 2-Deoxy-D-ribose 1-phosphate + Uracil  (cytosol)
   Genes: NZ_AP025240_1_1633 or NZ_AP025240_1_3633

16. Purine-nucleoside phosphorylase (Deoxyguanosine), EC 2.4.2.4
   Deoxyguanosine + Phosphate <-> 2-Deoxy-D-ribose 1-phosphate + Guanine  (cytosol)
   Genes: NZ_AP025240_1_1633 or NZ_AP025240_1_3633

17. Purine-nucleoside phosphorylase (Deoxyinosine), EC 2.4.2.4
   Deoxyinosine + Phosphate <-> 2-Deoxy-D-ribose 1-phosphate + Hypoxanthine  (cytosol)
   Genes: NZ_AP025240_1_1633 or NZ_AP025240_1_3633

18. Hypoxanthine phosphoribosyltransferase (Hypoxanthine), EC 2.4.2.8
   Hypoxanthine + 5-Phospho-alpha-D-ribose 1-diphosphate -> IMP + Diphosphate  (cytosol)
   Genes: NZ_AP025240_1_1709

19. Purine-nucleoside phosphorylase (Inosine), EC 2.4.2.15
   Inosine + Phosphate <-> Hypoxanthine + Alpha-D-Ribose 1-phosphate  (cytosol)
   Genes: NZ_AP025240_1_1633 or NZ_AP025240_1_3633

20. Purine-nucleoside phosphorylase (Guanosine), EC 2.4.2.15
   Guanosine + Phosphate <-> Guanine + Alpha-D-Ribose 1-phosphate  (cytosol)
   Genes: NZ_AP025240_1_1633 or NZ_AP025240_1_3633

21. Guanine deaminase, EC 3.5.4.3
   Guanine + H+ + H2O -> Ammonium + Xanthine  (cytosol)
   Genes: NZ_AP025240_1_1915

22. Purine-nucleoside phosphorylase (Xanthosine), EC 2.4.2.1
   Phosphate + Xanthosine <-> Alpha-D-Ribose 1-phosphate + Xanthine  (cytosol)
   Genes: NZ_AP025240_1_1633 or NZ_AP025240_1_3633

23. Xanthine phosphoribosyltransferase, EC 2.4.2.8
   5-Phospho-alpha-D-ribose 1-diphosphate + Xanthine -> Diphosphate + Xanthosine 5'-phosphate  (cytosol)
   Genes: NZ_AP025240_1_2524

24. 5'-nucleotidase (XMP), EC 3.1.3.5
   H2O + Xanthosine 5'-phosphate -> Phosphate + Xanthosine  (cytosol)
   Genes: NZ_AP025240_1_2730

25. Guanine phosphoribosyltransferase, EC 2.4.2.8
   Guanine + 5-Phospho-alpha-D-ribose 1-diphosphate -> GMP + Diphosphate  (cytosol)
   Genes: NZ_AP025240_1_1316 or NZ_AP025240_1_1709

26. Guanylate kinase (GMP:ATP), EC 2.7.4.8
   ATP + GMP <-> ADP + GDP  (cytosol)
   Genes: NZ_AP025240_1_1672

27. 5'-nucleotidase (GMP), EC 3.1.3.5
   GMP + H2O -> Guanosine + Phosphate  (cytosol)
   Genes: NZ_AP025240_1_2730

28. Dihydrouracil dehydrogenase (NAD), EC 1.3.1.1
   5,6-dihydrouracil + NAD+ <-> H+ + NADH + Uracil  (cytosol)
   Genes: NZ_AP025240_1_1183

29. Uracil phosphoribosyltransferase, EC 2.4.2.9
   5-Phospho-alpha-D-ribose 1-diphosphate + Uracil -> Diphosphate + UMP  (cytosol)
   Genes: NZ_AP025240_1_1080

30. 5'-nucleotidase (UMP), EC 3.1.3.5
   H2O + UMP -> Phosphate + Uridine  (cytosol)
   Genes: NZ_AP025240_1_1822 or NZ_AP025240_1_2730

31. Uridine kinase  ATPUridine, EC 2.7.1.48
   ATP + Uridine -> ADP + H+ + UMP  (cytosol)
   Genes: NZ_AP025240_1_1555 or NZ_AP025240_1_2350

32. UMP kinase, EC 2.7.4.4
   ATP + UMP <-> ADP + UDP  (cytosol)
   Genes: NZ_AP025240_1_1852 or NZ_AP025240_1_1923 or NZ_AP025240_1_2831

33. Uridine kinase (GTP:Uridine), EC 2.7.1.48
   GTP + Uridine -> GDP + H+ + UMP  (cytosol)
   Genes: NZ_AP025240_1_1555 or NZ_AP025240_1_2350

34. Ap4A synthetase, EC 2.7.7
   2 ATP + H+ -> P1,P4-Bis(5'-adenosyl) tetraphosphate + Diphosphate  (cytosol)
   Genes: NZ_AP025240_1_4062

35. Ap4A hydrolase, EC 3.6.1.41
   P1,P4-Bis(5'-adenosyl) tetraphosphate + H2O -> 2 ADP + 2 H+  (cytosol)

36. ATP amine hydrolysis (spontaneous), EC 3.5.4.18
   ATP + H+ + H2O -> ITP + Ammonium  (cytosol)
   Genes: none (spontaneous)

37. Adentylate kinase (ITP)
   AMP + ITP <-> ADP + IDP  (cytosol)
   Genes: NZ_AP025240_1_1710

38. Nucleoside-triphosphatase (ITP), EC 3.6.1.5
   H2O + ITP -> H+ + IDP + Phosphate  (cytosol)
   Genes: NZ_AP025240_1_1844

39. Nucleoside triphosphate pyrophosphorylase (itp), EC 3.6.1.8
   H2O + ITP -> H+ + IMP + Diphosphate  (cytosol)
   Genes: NZ_AP025240_1_1249 or NZ_AP025240_1_2568

40. Cytosine deaminase, EC 3.5.4.1
   Cytosine + H+ + H2O -> Ammonium + Uracil  (cytosol)
   Genes: NZ_AP025240_1_1859

41. Cytidylate kinase (CMP), EC 2.7.4.25
   ATP + CMP <-> ADP + CDP  (cytosol)
   Genes: NZ_AP025240_1_1923 or NZ_AP025240_1_2831

42. Nucleoside-diphosphate kinase (ATP:CDP), EC 2.7.4.6
   ATP + CDP <-> ADP + CTP  (cytosol)
   Genes: NZ_AP025240_1_521

43. Nucleoside-triphosphatase (CTP), EC 3.6.1.5
   CTP + H2O -> CDP + H+ + Phosphate  (cytosol)
   Genes: NZ_AP025240_1_1844

44. Ribonucleoside-diphosphate reductase (CDP), EC 1.17.4.1
   CDP + Reduced thioredoxin -> DCDP + H2O + Oxidized thioredoxin  (cytosol)
   Genes: NZ_AP025240_1_1435 or NZ_AP025240_1_1864 or NZ_AP025240_1_2132 or NZ_AP025240_1_2360 or NZ_AP025240_1_2541 or NZ_AP025240_1_3 or NZ_AP025240_1_3224 or (NZ_AP025240_1_3224 and NZ_AP025240_1_3225)

45. Cytidylate kinase (dCMP), EC 2.7.4.25
   ATP + DCMP <-> ADP + DCDP  (cytosol)
   Genes: NZ_AP025240_1_1923

46. Nucleoside-diphosphate kinase (ATP:dCDP), EC 2.7.4.6
   ATP + DCDP <-> ADP + DCTP  (cytosol)
   Genes: NZ_AP025240_1_521

47. Nucleoside triphosphate pyrophosphorylase (dctp), EC 3.6.1.65
   DCTP + H2O -> DCMP + H+ + Diphosphate  (cytosol)
   Genes: NZ_AP025240_1_2568

48. 5'-nucleotidase (dCMP), EC 3.1.3.89
   DCMP + H2O -> Deoxycytidine + Phosphate  (cytosol)
   Genes: NZ_AP025240_1_2730

49. Deoxycytidine deaminase, EC 3.5.4.5
   Deoxycytidine + H+ + H2O -> Deoxyuridine + Ammonium  (cytosol)
   Genes: NZ_AP025240_1_2309

50. Deoxyuridine kinase (ATP:Deoxyuridine), EC 2.7.1.21
   ATP + Deoxyuridine -> ADP + DUMP + H+  (cytosol)
   Genes: NZ_AP025240_1_1819

51. 5'-nucleotidase (dUMP), EC 3.1.3.89
   DUMP + H2O -> Deoxyuridine + Phosphate  (cytosol)
   Genes: NZ_AP025240_1_1822 or NZ_AP025240_1_2730

52. Thymidylate synthase, EC 2.1.1.45
   DUMP + 5,10-Methylenetetrahydrofolate -> 7,8-Dihydrofolate + DTMP  (cytosol)
   Genes: NZ_AP025240_1_1936

53. DTMP kinase, EC 2.7.4.9
   ATP + DTMP <-> ADP + DTDP  (cytosol)

54. Nucleoside-diphosphate kinase (ATP:dTDP), EC 2.7.4.6
   ATP + DTDP <-> ADP + DTTP  (cytosol)
   Genes: NZ_AP025240_1_521

55. Nucleoside triphosphate pyrophosphorylase (dttp), EC 3.6.1.19
   DTTP + H2O -> DTMP + H+ + Diphosphate  (cytosol)
   Genes: NZ_AP025240_1_2568

56. 5'-nucleotidase (dTMP), EC 3.1.3.89
   DTMP + H2O -> Phosphate + Thymidine  (cytosol)
   Genes: NZ_AP025240_1_1822 or NZ_AP025240_1_2730

57. Thymidine kinase (ATP:thymidine), EC 2.7.1.21
   ATP + Thymidine -> ADP + DTMP + H+  (cytosol)
   Genes: NZ_AP025240_1_1819

58. Uridylate kinase (dUMP), EC 2.7.4.9
   ATP + DUMP <-> ADP + DUDP  (cytosol)
   Genes: NZ_AP025240_1_1852 or NZ_AP025240_1_1923

59. Nucleoside-diphosphate kinase (ATP:dUDP), EC 2.7.4.6
   ATP + DUDP <-> ADP + DUTP  (cytosol)
   Genes: NZ_AP025240_1_521

60. DUTP diphosphatase, EC 3.6.1.23
   DUTP + H2O -> DUMP + H+ + Diphosphate  (cytosol)
   Genes: NZ_AP025240_1_1540

61. Nucleoside triphosphate pyrophosphorylase (ctp), EC 3.6.1.8
   CTP + H2O -> CMP + H+ + Diphosphate  (cytosol)
   Genes: NZ_AP025240_1_2568

62. Ribonucleoside triphosphate reductase  CTP, EC 1.17.4.2
   CTP + Reduced thioredoxin -> DCTP + H2O + Oxidized thioredoxin  (cytosol)
   Genes: NZ_AP025240_1_1682 or NZ_AP025240_1_2132 or NZ_AP025240_1_2360 or NZ_AP025240_1_2541

63. Ribonucleoside-triphosphate reductase (CTP) (flavodoxin)
   CTP + Flavodoxin (reduced) - obsolete -> DCTP + H2O + Flavodoxin (oxidized) - obsolete  (cytosol)
   Genes: NZ_AP025240_1_1681 or NZ_AP025240_1_3289 or (NZ_AP025240_1_1681 and NZ_AP025240_1_3289)

64. Ribonucleoside-triphosphate reductase (CTP) (flavodoxin)
   CTP + 2 Flavodoxin reduced + 2 H+ -> DCTP + 2 Flavodoxin semi oxidized + H2O  (cytosol)
   Genes: NZ_AP025240_1_1681 or NZ_AP025240_1_3289 or (NZ_AP025240_1_1681 and NZ_AP025240_1_3289)

65. Diguanylate cyclase
   2 GTP -> 2 Diphosphate + Cyclic diguanosine monophosphate  (cytosol)
   Genes: NZ_AP025240_1_1076 or NZ_AP025240_1_1253 or NZ_AP025240_1_3928 or NZ_AP025240_1_435 or NZ_AP025240_1_749

66. GTP amine hydrolysis (spontaneous)
   GTP + H+ + H2O -> Ammonium + XTP  (cytosol)
   Genes: none (spontaneous)

67. Nucleoside triphosphate pyrophosphorylase (xtp), EC 3.6.1.66
   H2O + XTP -> H+ + Diphosphate + Xanthosine 5'-phosphate  (cytosol)
   Genes: NZ_AP025240_1_1249

68. Linear diguanylate phosphodiesterase
   H2O + 5-Phosphoguanylyl(3->5)guanosine -> 2 GMP + H+  (cytosol)

69. Malonic semialdehyde reductase, EC 1.1.1.298
   H+ + Malonate semialdehyde + NADPH -> 3-Hydroxypropanoate + NADP+  (cytosol)
   Genes: NZ_AP025240_1_2478

70. Nucleoside-diphosphate kinase (ATP:GDP), EC 2.7.4.6
   ATP + GDP <-> ADP + GTP  (cytosol)
   Genes: NZ_AP025240_1_521

71. Nucleoside-diphosphate kinase (ATP:UDP), EC 2.7.4.6
   ATP + UDP <-> ADP + UTP  (cytosol)
   Genes: NZ_AP025240_1_521

72. Nucleoside triphosphate pyrophosphorylase (utp), EC 3.6.1.8
   H2O + UTP -> H+ + Diphosphate + UMP  (cytosol)
   Genes: NZ_AP025240_1_2568

73. Ribonucleoside triphosphate reductase  UTP, EC 1.17.4.2
   Reduced thioredoxin + UTP -> DUTP + H2O + Oxidized thioredoxin  (cytosol)
   Genes: NZ_AP025240_1_1682 or NZ_AP025240_1_2132 or NZ_AP025240_1_2360 or NZ_AP025240_1_2541

74. Ribonucleoside-triphosphate reductase (UTP) (flavodoxin)
   UTP + Flavodoxin (reduced) - obsolete -> DUTP + H2O + Flavodoxin (oxidized) - obsolete  (cytosol)
   Genes: NZ_AP025240_1_1681 or NZ_AP025240_1_3289 or (NZ_AP025240_1_1681 and NZ_AP025240_1_3289)

75. Ribonucleoside-triphosphate reductase (UTP) (flavodoxin)
   2 Flavodoxin reduced + 2 H+ + UTP -> DUTP + 2 Flavodoxin semi oxidized + H2O  (cytosol)
   Genes: NZ_AP025240_1_1681 or NZ_AP025240_1_3289 or (NZ_AP025240_1_1681 and NZ_AP025240_1_3289)

76. Nicotinate-nucleotide adenylyltransferase, EC 2.7.7.18
   ATP + H+ + Nicotinate D-ribonucleotide <-> Deamino-NAD+ + Diphosphate  (cytosol)
   Genes: NZ_AP025240_1_1670

77. 5'-nucleotidase (CMP), EC 3.1.3.91
   CMP + H2O -> Cytidine + Phosphate  (cytosol)
   Genes: NZ_AP025240_1_2730

78. Cytidine deaminase, EC 3.5.4.5
   Cytidine + H+ + H2O -> Ammonium + Uridine  (cytosol)
   Genes: NZ_AP025240_1_2309

79. ATP:cytidine 5'-phosphotransferase, EC 2.7.1.48
   ATP + Cytidine -> ADP + CMP + H+  (cytosol)
   Genes: NZ_AP025240_1_2350

80. Cytidine kinase (GTP), EC 2.7.1.48
   Cytidine + GTP -> CMP + GDP + H+  (cytosol)
   Genes: NZ_AP025240_1_1555 or NZ_AP025240_1_2350

81. 5'-nucleotidase (AMP), EC 3.1.3.5
   AMP + H2O -> Adenosine + Phosphate  (cytosol)
   Genes: NZ_AP025240_1_2730

82. Adenosine kinase, EC 2.7.1.74
   Adenosine + ATP -> ADP + AMP + H+  (cytosol)
   Genes: NZ_AP025240_1_1710 or NZ_AP025240_1_2601

83. Nucleoside-triphosphatase (GTP), EC 3.6.5.6
   GTP + H2O -> GDP + H+ + Phosphate  (cytosol)
   Genes: NZ_AP025240_1_1844

84. Nucleoside triphosphate pyrophosphorylase (gtp), EC 3.6.1.8
   GTP + H2O -> GMP + H+ + Diphosphate  (cytosol)
   Genes: NZ_AP025240_1_2568

85. Nucleoside triphosphate pyrophosphorylase (atp), EC 3.6.1.8
   ATP + H2O -> AMP + H+ + Diphosphate  (cytosol)
   Genes: NZ_AP025240_1_2568

86. Ribonucleoside-diphosphate reductase (ADP), EC 1.17.4.1
   ADP + Reduced thioredoxin -> DADP + H2O + Oxidized thioredoxin  (cytosol)
   Genes: NZ_AP025240_1_1435 or NZ_AP025240_1_1864 or NZ_AP025240_1_2132 or NZ_AP025240_1_2360 or NZ_AP025240_1_2541 or NZ_AP025240_1_3 or NZ_AP025240_1_3224 or (NZ_AP025240_1_3224 and NZ_AP025240_1_3225)

87. Deoxyadenylate kinase, EC 2.7.4.3
   ATP + DAMP <-> ADP + DADP  (cytosol)
   Genes: NZ_AP025240_1_1684 or NZ_AP025240_1_1710

88. Nucleoside-diphosphate kinase (ATP:dADP), EC 2.7.4.6
   ATP + DADP <-> ADP + DATP  (cytosol)
   Genes: NZ_AP025240_1_521

89. DATP amine hydrolysis (spontaneous)
   DATP + H+ + H2O -> DITP + Ammonium  (cytosol)
   Genes: none (spontaneous)

90. Nucleoside triphosphate pyrophosphorylase (ditp), EC 3.6.1.66
   DITP + H2O -> DIMP + H+ + Diphosphate  (cytosol)
   Genes: NZ_AP025240_1_1249 or NZ_AP025240_1_2568

91. 5'-nucleotidase (dIMP)
   DIMP + H2O -> Deoxyinosine + Phosphate  (cytosol)

92. Nucleoside triphosphate pyrophosphorylase (datp), EC 3.6.1.19
   DATP + H2O -> DAMP + H+ + Diphosphate  (cytosol)
   Genes: NZ_AP025240_1_2568

93. 5'-nucleotidase (dAMP), EC 3.1.3.89
   DAMP + H2O -> Deoxyadenosine + Phosphate  (cytosol)
   Genes: NZ_AP025240_1_2730

94. Ribonucleoside-diphosphate reductase (GDP), EC 1.17.4.1
   GDP + Reduced thioredoxin -> DGDP + H2O + Oxidized thioredoxin  (cytosol)
   Genes: NZ_AP025240_1_1435 or NZ_AP025240_1_1864 or NZ_AP025240_1_2132 or NZ_AP025240_1_2360 or NZ_AP025240_1_2541 or NZ_AP025240_1_3 or NZ_AP025240_1_3224 or (NZ_AP025240_1_3224 and NZ_AP025240_1_3225)

95. Deoxyguanylate kinase (dGMP:ATP), EC 2.7.4.8
   ATP + DGMP <-> ADP + DGDP  (cytosol)
   Genes: NZ_AP025240_1_1672

96. Nucleoside-diphosphate kinase (ATP:dGDP), EC 2.7.4.6
   ATP + DGDP <-> ADP + DGTP  (cytosol)
   Genes: NZ_AP025240_1_521

97. Nucleoside triphosphate pyrophosphorylase (dgtp), EC 3.6.1.19
   DGTP + H2O -> DGMP + H+ + Diphosphate  (cytosol)
   Genes: NZ_AP025240_1_2568

98. 5'-nucleotidase (dGMP), EC 3.1.3.89
   DGMP + H2O -> Deoxyguanosine + Phosphate  (cytosol)
   Genes: NZ_AP025240_1_2730

99. Nucleoside triphosphate tripolyhydrolase, EC 3.1.5.1
   DGTP + H2O -> Deoxyguanosine + Inorganic triphosphate  (cytosol)
   Genes: NZ_AP025240_1_1536 or NZ_AP025240_1_1539

100. Ribonucleoside-diphosphate reductase (UDP), EC 1.17.4.1
   Reduced thioredoxin + UDP -> DUDP + H2O + Oxidized thioredoxin  (cytosol)
   Genes: NZ_AP025240_1_1435 or NZ_AP025240_1_1864 or NZ_AP025240_1_2132 or NZ_AP025240_1_2360 or NZ_AP025240_1_2541 or NZ_AP025240_1_3 or NZ_AP025240_1_3224 or (NZ_AP025240_1_3224 and NZ_AP025240_1_3225)

101. Ribonucleoside triphosphate reductase  ATP, EC 1.17.4.2
   ATP + Reduced thioredoxin -> DATP + H2O + Oxidized thioredoxin  (cytosol)
   Genes: NZ_AP025240_1_1682 or NZ_AP025240_1_2132 or NZ_AP025240_1_2360 or NZ_AP025240_1_2541

102. Ribonucleoside-triphosphate reductase (ATP) (flavodoxin)
   ATP + Flavodoxin (reduced) - obsolete -> DATP + H2O + Flavodoxin (oxidized) - obsolete  (cytosol)
   Genes: NZ_AP025240_1_1681 or NZ_AP025240_1_3289 or (NZ_AP025240_1_1681 and NZ_AP025240_1_3289)

103. Ribonucleoside-triphosphate reductase (ATP) (flavodoxin)
   ATP + 2 Flavodoxin reduced + 2 H+ -> DATP + 2 Flavodoxin semi oxidized + H2O  (cytosol)
   Genes: NZ_AP025240_1_1681 or NZ_AP025240_1_3289 or (NZ_AP025240_1_1681 and NZ_AP025240_1_3289)

104. Ribonucleoside triphosphate reductase  GTP, EC 1.17.4.2
   GTP + Reduced thioredoxin -> DGTP + H2O + Oxidized thioredoxin  (cytosol)
   Genes: NZ_AP025240_1_1682 or NZ_AP025240_1_2132 or NZ_AP025240_1_2360 or NZ_AP025240_1_2541

105. Ribonucleoside-triphosphate reductase (GTP) (flavodoxin)
   GTP + Flavodoxin (reduced) - obsolete -> DGTP + H2O + Flavodoxin (oxidized) - obsolete  (cytosol)
   Genes: NZ_AP025240_1_1681 or NZ_AP025240_1_3289 or (NZ_AP025240_1_1681 and NZ_AP025240_1_3289)

106. Ribonucleoside-triphosphate reductase (GTP) (flavodoxin)
   2 Flavodoxin reduced + GTP + 2 H+ -> DGTP + 2 Flavodoxin semi oxidized + H2O  (cytosol)
   Genes: NZ_AP025240_1_1681 or NZ_AP025240_1_3289 or (NZ_AP025240_1_1681 and NZ_AP025240_1_3289)

Genes: NZ_AP025240_1_2730, NZ_AP025240_1_1710, NZ_AP025240_1_1672, NZ_AP025240_1_2601, NZ_AP025240_1_1316, NZ_AP025240_1_3387, NZ_AP025240_1_4062, NZ_AP025240_1_1859, NZ_AP025240_1_2309, NZ_AP025240_1_2350, NZ_AP025240_1_1555, NZ_AP025240_1_1923, NZ_AP025240_1_2831, NZ_AP025240_1_1684, NZ_AP025240_1_1076, NZ_AP025240_1_1253, NZ_AP025240_1_3928, NZ_AP025240_1_435, NZ_AP025240_1_749, NZ_AP025240_1_1183, NZ_AP025240_1_1819, NZ_AP025240_1_1633, NZ_AP025240_1_3633, NZ_AP025240_1_1540, NZ_AP025240_1_1915, NZ_AP025240_1_1709, NZ_AP025240_1_2478, NZ_AP025240_1_521, NZ_AP025240_1_1670, NZ_AP025240_1_1822, NZ_AP025240_1_1844, NZ_AP025240_1_2568, NZ_AP025240_1_1249, NZ_AP025240_1_1536, NZ_AP025240_1_1539, NZ_AP025240_1_1435, NZ_AP025240_1_1864, NZ_AP025240_1_2132, NZ_AP025240_1_2360, NZ_AP025240_1_2541, NZ_AP025240_1_3, NZ_AP025240_1_3224, NZ_AP025240_1_3225, NZ_AP025240_1_1682, NZ_AP025240_1_1681, NZ_AP025240_1_3289, NZ_AP025240_1_1936, NZ_AP025240_1_1852, NZ_AP025240_1_1080, NZ_AP025240_1_2524

Subsystem: Nucleotide Salvage Pathway